One subsystem of Clostridium_innocuum_HFG2 (aitorres2/Analysis-of-Metabolic-Interactions-in-a-Synthetic-Consortium-Including-Butyrogenic-Gut-Microbes), a genome-scale metabolic model of [Clostridium] innocuum: 35 reactions and 2 genes.

reaction | equation | compartment | EC | gene rule | PMID
Ethanol:NAD+ oxidoreductase | NAD + Ethanol <=> H+ + NADH + Acetaldehyde | cytosol | 1.1.1.1 | contig_46_54014_52830 | -
Glycerol:NAD+ oxidoreductase | NAD + Glycerol <=> H+ + NADH + D-Glyceraldehyde | cytosol | 1.1.1.1 | contig_46_54014_52830 | -
Retinol:NAD+ oxidoreductase | NAD + Retinol <=> H+ + NADH + Retinal | cytosol | 1.1.1.1 | contig_46_54014_52830 | -
Tryptamine:oxygen oxidoreductase(deaminating)(flavin-containing) | H2O + O2 + Tryptamine => H2O2 + NH3 + Indoleacetaldehyde | cytosol | 1.4.3.4, 1.4.3.9 | contig_54_19085_18015 | -
Propane-1,3-diol:NAD+ 1-oxidoreductase | H+ + NADH + Propanal <=> NAD + Optal | cytosol | 1.1.1.1 | contig_46_54014_52830 | -
Tyramine:oxygen oxidoreductase(deaminating)(flavin-containing) | H2O + O2 + Tyramine => H2O2 + NH3 + 4-Hydroxyphenylacetaldehyde | cytosol | 1.4.3.4, 1.4.3.9 | contig_54_19085_18015 | -
4-Hydroxyphenylethanol:NAD+ oxidoreductase | NAD + Tyrosol <=> H+ + NADH + 4-Hydroxyphenylacetaldehyde | cytosol | 1.1.1.1 | contig_46_54014_52830 | -
Aminoacetone:oxygen oxidoreductase(deaminating)(flavin-containing) | H2O + O2 + Aminoacetone => H2O2 + NH3 + 2-Oxopropanal | cytosol | 1.4.3.4, 1.4.3.9 | contig_54_19085_18015 | -
4-[(1R)-2-Amino-1-hydroxyethyl]-1,2-benzenediol:oxygen oxidoreductase(deaminating)(flavin-containing) | H2O + O2 + Arterenol => H2O2 + NH3 + 3,4-Dihydroxymandelaldehyde | cytosol | 1.4.3.4, 1.4.3.9 | contig_54_19085_18015 | -
3,4-Dihydroxyphenylethyleneglycol:NAD+ oxidoreductase | NAD + 3,4-Dihydroxyphenylethyleneglycol <=> H+ + NADH + 3,4-Dihydroxymandelaldehyde | cytosol | 1.1.1.1 | contig_46_54014_52830 | -
Phenylethylalcohol:NAD+ oxidoreductase | NAD + 2-phenylethanol <=> H+ + NADH + alpha-Tolualdehyde | cytosol | 1.1.1.1 | contig_46_54014_52830 | -
Phenethylamine:oxygen oxidoreductase (deaminating) | H2O + O2 + Phenethylamine => H2O2 + NH3 + alpha-Tolualdehyde | cytosol | 1.4.3.4, 1.4.3.9 | contig_54_19085_18015 | -
5-Hydroxytryptamine:oxygen oxidoreductase(deaminating)(flavin-containing) | H2O + O2 + Serotonin => H2O2 + NH3 + 5-Hydroxyindoleacetaldehyde | cytosol | 1.4.3.4, 1.4.3.9 | contig_54_19085_18015 | -
4-[(1R)-1-Hydroxy-2-(methylamino)ethyl]-1,2-benzenediol:oxygen oxidoreductase(deaminating)(flavin-containing) | H2O + O2 + L-Adrenaline => H2O2 + 3,4-Dihydroxymandelaldehyde + Methanamine | cytosol | 1.4.3.4, 1.4.3.9 | contig_54_19085_18015 | -
N-Acetylputrescine:oxygen oxidoreductase(deaminating)(flavin-containing) | H2O + O2 + N-Acetylputrescine => H2O2 + NH3 + N4-Acetylaminobutanal | cytosol | 1.4.3.4, 1.4.3.9 | contig_54_19085_18015 | -
4-(2-Aminoethyl)-1,2-benzenediol:oxygen oxidoreductase(deaminating)(flavin-containing) | H2O + O2 + Dopamine => H2O2 + NH3 + Protocatechuatealdehyde | cytosol | 1.4.3.4, 1.4.3.9 | contig_54_19085_18015 | -
N-Methylhistamine:oxygen oxidoreductase (deaminating) (copper-containing) | H2O + O2 + 3-Methylhistamine => H2O2 + NH3 + Methylimidazoleacetaldehyde | cytosol | 1.4.3.4, 1.4.3.9 | contig_54_19085_18015 | -
rxn03282 | NAD + 5beta-Cholestane-3alpha,7alpha,26-triol <=> H+ + NADH + 3alpha,7alpha-Dihydroxy-5beta-cholestan-26-al | cytosol | 1.1.1.1 | contig_46_54014_52830 | -
3-Methoxytyramine:oxygen oxidoreductase (deaminating) (copper-containing) | H2O + O2 + 3-Methoxytyramine => H2O2 + NH3 + 3-Methoxy-4-hydroxyphenylacetaldehyde | cytosol | 1.4.3.4, 1.4.3.9 | contig_54_19085_18015 | -
L-Normetanephrine:oxygen oxidoreductase (deaminating) (copper-containing) | H2O + O2 + L-Normetanephrine => H2O2 + NH3 + 3-Methoxy-4-hydroxyphenylglycolaldehyde | cytosol | 1.4.3.4, 1.4.3.9 | contig_54_19085_18015 | -
L-Metanephrine:oxygen oxidoreductase (deaminating) (flavin-containing) | H2O + O2 + L-Metanephrine => H2O2 + Methanamine + 3-Methoxy-4-hydroxyphenylglycolaldehyde | cytosol | 1.4.3.4, 1.4.3.9 | contig_54_19085_18015 | -
3-Hydroxykynurenamine:oxygen oxidoreductase(deaminating)(flavin-containing) | O2 + 3-Hydroxykynurenamine => H2O2 + NH3 + Quinoline-4,8-diol | cytosol | 1.4.3.4, 1.4.3.9 | contig_54_19085_18015 | -
5-Hydroxykynurenamine:oxygen oxidoreductase(deaminating)(flavin-containing) | O2 + 5-Hydroxykynurenamine => H2O2 + NH3 + Quinoline-4,6-diol | cytosol | 1.4.3.4, 1.4.3.9 | contig_54_19085_18015 | -
3-Methylbutanol:NAD(P) oxidoreductase | NAD + Isoamyl alcohol <=> H+ + NADH + 3-Methylbutanal | cytosol | 1.1.1.1 | contig_46_54014_52830 | -
1-hydroxymethylnaphthalene:NAD+ oxidoreductase | NAD + 1-Naphthalenemethanol <=> H+ + NADH + 1-Naphthaldehyde | cytosol | 1.1.1.1 | contig_46_54014_52830 | -
(2-naphthyl)methanol:NAD+ oxidoreductase | NAD + (2-Naphthyl)methanol <=> H+ + NADH + 2-Naphthaldehyde | cytosol | 1.1.1.1 | contig_46_54014_52830 | -
Trichloroethanol:NAD+ oxidoreductase | H+ + NADH + Chloral hydrate => H2O + NAD + Trichloroethanol | cytosol | 1.1.1.1 | contig_46_54014_52830 | -
alcophosphamide:NAD+ oxidoreductase | H+ + NADH + Aldophosphamide <=> NAD + Alcophosphamide | cytosol | 1.1.1.1 | contig_46_54014_52830 | -
2-phenyl-1,3-propanediol monocarbamate:NAD+ oxidoreductase | NAD + 2-Phenyl-1,3-propanediol monocarbamate <=> H+ + NADH + 3-Carbamoyl-2-phenylpropionaldehyde | cytosol | 1.1.1.1 | contig_46_54014_52830 | -
4-hydroxy-5-phenyltetrahydro-1,3-oxazin-2-one:NAD+ oxidoreductase | NAD + 4-Hydroxy-5-phenyltetrahydro-1,3-oxazin-2-one <=> H+ + NADH + 5-Phenyl-1,3-oxazinane-2,4-dione | cytosol | 1.1.1.1 | contig_46_54014_52830 | -
didemethylcitalopram:oxygen oxidoreductase(deaminating)(flavin-containing) | H2O + O2 + Didemethylcitalopram => H2O2 + NH3 + Citalopram aldehyde | cytosol | 1.4.3.4, 1.4.3.9 | contig_54_19085_18015 | -
Citalopram:oxygen oxidoreductase(deaminating)(flavin-containing) | H2O + O2 + Citalopram => H2O2 + Citalopram aldehyde + (CH3)2NH | cytosol | 1.4.3.4, 1.4.3.9 | contig_54_19085_18015 | -
Demethylcitalopram:oxygen oxidoreductase(deaminating)(flavin-containing) | H2O + O2 + Demethylcitalopram => H2O2 + Methanamine + Citalopram aldehyde | cytosol | 1.4.3.4, 1.4.3.9 | contig_54_19085_18015 | -
trans-3-Chloro-2-propene-1-ol:NAD+ oxidoreductase | NAD + trans-3-Chloro-2-propene-1-ol <=> H+ + NADH + 3-Chloroallyl aldehyde | cytosol | 1.1.1.1 | contig_46_54014_52830 | -
cis-3-Chloro-2-propene-1-ol:NAD+ oxidoreductase | NAD + cis-3-Chloro-2-propene-1-ol <=> H+ + NADH + cis-3-Chloroallyl aldehyde | cytosol | 1.1.1.1 | contig_46_54014_52830 | -

Subsystem: salidroside biosynthesis